# Cardiolipin Biosynthesis CL(16:0/20:5(5Z,8Z,11Z,14Z,17Z)/22:5(7Z,10Z,13Z,16Z,19Z)/22:5(4Z,7Z,10Z,13Z,16Z)) (SMP0282059)

Organism: Mus musculus
Category: Metabolite Pathway / Metabolic

## Description
Cardiolipin (CL) is an important component of the inner mitochondrial membrane where it constitutes about 20% of the total lipid composition. It is essential for the optimal function of numerous enzymes that are involved in mitochondrial energy metabolism (Wikipedia). Cardiolipin biosynthesis occurs mainly in the mitochondria, but there also exists an alternative synthesis route for CDP-diacylglycerol that takes place in the endoplasmic reticulum. This second route may supplement this pathway. All membrane-localized enzymes are coloured dark green in the image. First, dihydroxyacetone phosphate (or glycerone phosphate) from glycolysis is used by the cytosolic enzyme glycerol-3-phosphate dehydrogenase [NAD(+)] to synthesize sn-glycerol 3-phosphate. Second, the mitochondrial outer membrane enzyme glycerol-3-phosphate acyltransferase esterifies an acyl-group to the sn-1 position of sn-glycerol 3-phosphate to form 1-acyl-sn-glycerol 3-phosphate (lysophosphatidic acid or LPA). Third, the enzyme 1-acyl-sn-glycerol-3-phosphate acyltransferase converts LPA into phosphatidic acid (PA or 1,2-diacyl-sn-glycerol 3-phosphate) by esterifying an acyl-group to the sn-2 position of the glycerol backbone. PA is then transferred to the inner mitochondrial membrane to continue cardiolipin synthesis. Fourth, magnesium-dependent phosphatidate cytidylyltransferase catalyzes the conversion of PA into CDP-diacylglycerol. Fifth, CDP-diacylglycerol--glycerol-3-phosphate 3-phosphatidyltransferase synthesizes phosphatidylglycerophosphate (PGP). Sixth, phosphatidylglycerophosphatase and protein-tyrosine phosphatase dephosphorylates PGP to form phosphatidylglycerol (PG). Last, cardiolipin synthase catalyzes the synthesis of cardiolipin by transferring a phosphatidyl group from a second CDP-diacylglycerol to PG. It requires a divalent metal cation cofactor.

## Reactions among these elements
1. Dihydroxyacetone phosphate + NADH => Glycerol 3-phosphate + NAD; catalyst: Glycerol-3-phosphate dehydrogenase [NAD(+)], cytoplasmic (Gpd1)
2. CDP-DG(16:0/20:5(5Z,8Z,11Z,14Z,17Z)) + Glycerol 3-phosphate => PGP(16:0/20:5(5Z,8Z,11Z,14Z,17Z)) + Cytidine monophosphate; catalyst: CDP-diacylglycerol--glycerol-3-phosphate 3-phosphatidyltransferase, mitochondrial
3. LysoPA(16:0/0:0) + Eicosapentaenoyl-CoA => Coenzyme A + PA(16:0/20:5(5Z,8Z,11Z,14Z,17Z)); catalyst: 1-Acyl-sn-glycerol-3-phosphate acyltransferase epsilon

## Proteins
Glycerol-3-phosphate dehydrogenase [NAD(+)], cytoplasmic (Gpd1, P13707); Glycerol-3-phosphate dehydrogenase [NAD(+)], cytoplasmic (Gpd1, Q5DTS5); 1-Acyl-sn-glycerol-3-phosphate acyltransferase epsilon (Agpat5, Q9D1E8); 1-acyl-sn-glycerol-3-phosphate acyltransferase epsilon (Agpat5, Q8CGN6); Phosphatidate cytidylyltransferase 2 (Cds2, Q99L43); Phosphatidate cytidylyltransferase 2 (Cds2, Q6NSU1); CDP-diacylglycerol--glycerol-3-phosphate 3-phosphatidyltransferase, mitochondrial (Pgs1, Q8BHF7); CDP-diacylglycerol--glycerol-3-phosphate 3-phosphatidyltransferase, mitochondrial (Pgs1, Q8R4R7); Phosphatidylglycerophosphatase and protein-tyrosine phosphatase 1 (Ptpmt1, Q66GT5); Phosphatidylglycerophosphatase and protein-tyrosine phosphatase 1 (Ptpmt1, Q9D622); Glycerol-3-phosphate acyltransferase; Cardiolipin synthase

## Genes in the diagram
Gpam, Crls1

## Metabolites
CDP-DG(16:0/20:5(5Z,8Z,11Z,14Z,17Z)); CDP-DG(22:5(7Z,10Z,13Z,16Z,19Z)/22:5(4Z,7Z,10Z,13Z,16Z)); Coenzyme A; Cytidine monophosphate; Cytidine triphosphate; Dihydroxyacetone phosphate; Eicosapentaenoyl-CoA; Glycerol 3-phosphate; Hydrogen Ion; LysoPA(16:0/0:0); NAD; NADH; PA(16:0/20:5(5Z,8Z,11Z,14Z,17Z)); PG(16:0/16:0); PGP(16:0/20:5(5Z,8Z,11Z,14Z,17Z)); Phosphate; Pyrophosphate; Water

## References
PMID 3027100, PMID 3755721, PMID 3015943, PMID 1721057, PMID 16682971, PMID 16141072